One subsystem of AGORA2 Escherichia coli P0298942 11, a genome-scale metabolic model of Escherichia coli P0298942 11, version 2.01: 14 reactions and 14 genes.

1. 4-amino-5-hydroxymethyl-2-methylpyrimidine synthetase
   5-amino-1-(5-phospho-D-ribosyl)imidazole + H2O -> 4-Amino-5-hydroxymethyl-2-methylpyrimidine + glycolaldehyde + 0.5 O2 + phosphate  (cytosol)
   Genes: ECP029894211_RS02345

2. hydroxymethylpyrimidine kinase (ATP), EC 2.7.1.49
   4-Amino-5-hydroxymethyl-2-methylpyrimidine + ATP -> 4-Amino-2-methyl-5-phosphomethylpyrimidine + ADP + H+  (cytosol)
   Genes: ECP029894211_RS11770

3. phosphomethylpyrimidine kinase, EC 2.7.4.7
   4-Amino-2-methyl-5-phosphomethylpyrimidine + ATP -> 2-Methyl-4-amino-5-hydroxymethylpyrimidine diphosphate + ADP  (cytosol)
   Genes: 1116148.3.2638_18.peg

4. thiamine-phosphate diphosphorylase, EC 2.5.1.3
   2-Methyl-4-amino-5-hydroxymethylpyrimidine diphosphate + 4-Methyl-5-(2-phosphoethyl)-thiazole + H+ -> Diphosphate + Thiamin monophosphate  (cytosol)
   Genes: ECP029894211_RS02350

5. Thiamin Phosphatase, EC 3.1.3.1, 3.1.3.100, 3.1.3.2
   H2O + Thiamin monophosphate -> phosphate + Thiamin  (cytosol)

6. thiamine kinase, EC 2.7.1.89
   ATP + Thiamin -> ADP + H+ + Thiamin monophosphate  (cytosol)
   Genes: ECP029894211_RS16430

7. thiamine-phosphate kinase, EC 2.7.4.16
   ATP + Thiamin monophosphate -> ADP + Thiamine diphosphate  (cytosol)
   Genes: ECP029894211_RS20245

8. Thiamine-phosphate diphosphorylase
   2-Methyl-4-amino-5-hydroxymethylpyrimidine diphosphate + 4-Methyl-5-[2-(phosphonooxy)ethyl]-1,3-thiazole-2-carboxylate + 2 H+ <-> CO2 + Diphosphate + Thiamin monophosphate  (cytosol)
   Genes: 1116148.3.4709_5.peg

9. 4-amino-2-methyl-5-phosphomethylpyrimidine synthetase
   5-amino-1-(5-phospho-D-ribosyl)imidazole + H2O + NAD+ -> 4-Amino-2-methyl-5-phosphomethylpyrimidine + 2 Formate + 3 H+ + NADH  (cytosol)

10. 4-amino-2-methyl-5-phosphomethylpyrimidine synthetase
   5-amino-1-(5-phospho-D-ribosyl)imidazole + S-Adenosyl-L-methionine -> 4-Amino-2-methyl-5-phosphomethylpyrimidine + carbon monoxide + 5-Deoxyadenosine + Formate + 2 H+ + L-methionine  (cytosol)
   Genes: 1116148.3.4710_16.peg

11. hydroxyethylthiazole kinase, EC 2.7.1.50
   4-Methyl-5-(2-hydroxyethyl)-thiazole + ATP -> 4-Methyl-5-(2-phosphoethyl)-thiazole + ADP + H+  (cytosol)
   Genes: ECP029894211_RS11765

12. tRNA uracil 4-sulfurtransferase
   Adenylyl-[ThiS protein] + S-sulfanylcysteine-[IscS protein] + NADPH <-> AMP + HS-[IscS protein] + NADP+ + Thiocarboxy-[ThiS protein]  (cytosol)
   Genes: 1116148.3.769_21.peg

13. Thiazole synthase
   1-deoxy-D-xylulose 5-phosphate + Iminoglycine + Thiocarboxy-[ThiS protein] <-> 2-[(2R,5Z)-2-Carboxy-4-methylthiazol-5(2H)-ylidene]ethyl phosphate + 2 H2O + H+ + [ThiS protein]  (cytosol)
   Genes: 1116148.3.4706.peg

14. thiazole phosphate synthesis
   ATP + L-cysteine + 1-deoxy-D-xylulose 5-phosphate + L-tyrosine -> 4-Hydroxy-benzyl alcohol + 4-Methyl-5-(2-phosphoethyl)-thiazole + L-alanine + AMP + CO2 + H2O + H+ + Diphosphate  (cytosol)
   Genes: ECP029894211_RS02360 and unknown gene and ECP029894211_RS02355 and ECP029894211_RS02365 and unknown genes

Subsystem: Thiamine metabolism